One subsystem of 371601.0 (lanl/friendlyNets), a genome-scale metabolic model of Bacteroides xylanisolvens: 36 reactions and 26 genes.
The model file names no subsystems; reactions are grouped by the subsystem or pathway that their identifiers have in BiGG, VMH, KEGG or MetaCyc, so a group may be only a fragment of its pathway.

- (R)-3-Hydroxyoctanoyl-[acyl-carrier protein] <-> (2E)-Octenoyl-[acp] + H2O in the cytosol. (3R)-3-Hydroxybutanoyl-[acyl-carrier-protein] hydro-lyase (EC 2.3.1.85, 2.3.1.86, 4.2.1.58), encoded by UYI73685.1.
- NADH + H+ + (2E)-Octenoyl-[acp] -> NAD + Octanoyl-ACP in the cytosol. Octanoyl-[acyl-carrier protein]:malonyl-CoA C-acyltransferase(decarboxylating, oxoacyl- and enoyl-reducing) (EC 1.3.1.9, 2.3.1.86), encoded by UYI73697.1.
- Octanoyl-ACP + H2O -> octanoate + H+ + ACP in the cytosol. fatty-acyl-ACP hydrolase (EC 3.1.2.-, 3.1.2.14), encoded by UYI75924.1.
- hexadecanoyl-acp + CoA + H+ <-> Palmitoyl-CoA + ACP in the cytosol. [Acyl-carrier-protein] acetyltransferase, encoded by UYI77010.1.
- H+ + Malonyl-CoA + ACP <-> CoA + Malonyl-acyl-carrierprotein- in the cytosol. Malonyl-CoA:[acyl-carrier-protein] S-malonyltransferase (EC 2.3.1.39, 2.3.1.85, 2.3.1.86), encoded by UYI74585.1 or UYI73932.1 or UYI73040.1 or UYI73927.1 or UYI77010.1.
- Butyryl-ACP + Malonyl-acyl-carrierprotein- -> 3-Oxohexanoyl-[acp] + CO2 + ACP in the cytosol. butyryl-[acyl-carrier protein]:malonyl-[acyl-carrier-protein] C-acyltransferase (decarboxylating) (EC 2.3.1.179, 2.3.1.180, 2.3.1.41), encoded by UYI73926.1 or UYI73933.1 or UYI74586.1 or UYI73931.1.
- D-3-Hydroxyhexanoyl-[acp] + NADP <-> NADPH + 3-Oxohexanoyl-[acp] in the cytosol. (3R)-3-Hydroxyhexanoyl-[acyl-carrier-protein]:NADP+ oxidoreductase (EC 1.1.1.100, 2.3.1.85, 2.3.1.86), encoded by UYI74103.1.
- Acetyl-CoA + ACP <-> CoA + Acetyl-ACP in the cytosol. acetyl-CoA:[acyl-carrier-protein] S-acetyltransferase (EC 2.3.1.179, 2.3.1.180, 2.3.1.38), encoded by UYI74585.1 or UYI73932.1 or UYI73040.1 or UYI73927.1.
- Acetyl-ACP + Malonyl-acyl-carrierprotein- -> CO2 + Acetoacetyl-ACP + ACP in the cytosol. Acyl-[acyl-carrier-protein]:malonyl-[acyl-carrier-protein] C-acyltransferase (decarboxylating) (EC 2.3.1.179, 2.3.1.180, 2.3.1.41), encoded by UYI73926.1 or UYI73933.1 or UYI74586.1 or UYI73931.1.
- NADP + (R)-3-Hydroxybutanoyl-[acyl-carrier protein] <-> NADPH + Acetoacetyl-ACP in the cytosol. (3R)-3-Hydroxybutanoyl-[acyl-carrier protein]:NADP+ oxidoreductase (EC 1.1.1.100, 2.3.1.85, 2.3.1.86), encoded by UYI74103.1.
- Hexanoyl-ACP + H+ + Malonyl-acyl-carrierprotein- -> 3-oxooctanoyl-acp + CO2 + ACP in the cytosol. hexanoyl-[acyl-carrier protein]:malonyl-[acyl-carrier-protein] C-acyltransferase (decarboxylating) (EC 2.3.1.179, 2.3.1.180, 2.3.1.41), encoded by UYI73926.1 or UYI73933.1 or UYI74586.1 or UYI73931.1.
- NADP + (R)-3-Hydroxyoctanoyl-[acyl-carrier protein] <-> NADPH + H+ + 3-oxooctanoyl-acp in the cytosol. (3R)-3-Hydroxyoctanoyl-[acyl-carrier-protein]:NADP+ oxidoreductase (EC 1.1.1.100, 2.3.1.85, 2.3.1.86), encoded by UYI74103.1.
- Acetyl-CoA + Malonyl-acyl-carrierprotein- -> Acetoacetyl-ACP + CoA + CO2 in the cytosol. FabH (EC 2.3.1.180), encoded by UYI72619.1 or UYI74053.1.
- Decanoyl-ACP + Malonyl-acyl-carrierprotein- -> 3-oxododecanoyl-acp + CO2 + ACP in the cytosol. Decanoyl-[acyl-carrier protein]:malonyl-[acyl-carrier-protein] C-acyltransferase (decarboxylating) (EC 2.3.1.179, 2.3.1.180, 2.3.1.41), encoded by UYI73926.1 or UYI73933.1 or UYI74586.1 or UYI73931.1.
- D-3-Hydroxydodecanoyl-[acp] + NADP <-> NADPH + 3-oxododecanoyl-acp in the cytosol. (3R)-3-Hydroxydodecanoyl-[acyl-carrier-protein]:NADP+ oxidoreductase (EC 1.1.1.100, 2.3.1.85, 2.3.1.86), encoded by UYI74103.1.
- Dodecanoyl-ACP + Malonyl-acyl-carrierprotein- -> 3-oxotetradecanoyl-acp + CO2 + ACP in the cytosol. dodecanoyl-[acyl-carrier-protein]:malonyl-[acyl-carrier-protein] C-acyltransferase (decarboxylating) (EC 2.3.1.179, 2.3.1.180, 2.3.1.41), encoded by UYI73926.1 or UYI73933.1 or UYI74586.1 or UYI73931.1.
- NADP + HMA <-> NADPH + 3-oxotetradecanoyl-acp in the cytosol. (3R)-3-Hydroxytetradecanoyl-[acyl-carrier-protein]:NADP+ oxidoreductase (EC 1.1.1.100, 2.3.1.85, 2.3.1.86), encoded by UYI74103.1.
- Myristoyl-ACP + Malonyl-acyl-carrierprotein- -> CO2 + 3-oxohexadecanoyl-acp + ACP in the cytosol. Tetradecanoyl-[acyl-carrier protein]:malonyl-[acyl-carrier-protein] C-acyltransferase (decarboxylating) (EC 2.3.1.179, 2.3.1.180, 2.3.1.41), encoded by UYI73926.1 or UYI73933.1 or UYI74586.1 or UYI73931.1.
- R-3-hydroxypalmitoyl-acyl-carrierprotein- + NADP <-> 3-oxohexadecanoyl-acp + NADPH in the cytosol. (3R)-3-Hydroxypalmitoyl-[acyl-carrier-protein]:NADP+ oxidoreductase (EC 1.1.1.100, 2.3.1.85, 2.3.1.86), encoded by UYI74103.1.
- Octanoyl-ACP + Malonyl-acyl-carrierprotein- -> CO2 + 3-oxodecanoyl-acp + ACP in the cytosol. Octanoyl-[acyl-carrier protein]:malonyl-[acyl-carrier-protein] C-acyltransferase (decarboxylating) (EC 2.3.1.179, 2.3.1.180, 2.3.1.41), encoded by UYI73926.1 or UYI73933.1 or UYI74586.1 or UYI73931.1.
- (R)-3-Hydroxydecanoyl-[acyl-carrier protein] + NADP <-> 3-oxodecanoyl-acp + NADPH + H+ in the cytosol. (3R)-3-Hydroxydecanoyl-[acyl-carrier-protein]:NADP+ oxidoreductase (EC 1.1.1.100, 2.3.1.85, 2.3.1.86), encoded by UYI74103.1.
- (R)-3-Hydroxybutanoyl-[acyl-carrier protein] <-> But-2-enoyl-[acyl-carrier protein] + H2O in the cytosol. (3R)-3-Hydroxybutanoyl-[acyl-carrier-protein] hydro-lyase (EC 4.2.1.58), encoded by UYI73685.1.
- NADH + 2 H+ + But-2-enoyl-[acyl-carrier protein] -> NAD + Butyryl-ACP in the cytosol. Butyryl-[acyl-carrier protein]:malonyl-CoA C-acyltransferase(decarboxylating, oxoacyl- and enoyl-reducing) (EC 1.3.1.9, 2.3.1.86), encoded by UYI73697.1.
- (2E)-Decenoyl-[acp] + NADH + 2 H+ -> NAD + Decanoyl-ACP in the cytosol. Decanoyl-[acyl-carrier protein]:malonyl-CoA C-acyltransferase(decarboxylating, oxoacyl- and enoyl-reducing) (EC 1.3.1.9, 2.3.1.86), encoded by UYI73697.1.
- H2O + Decanoyl-ACP -> Decanoate + H+ + ACP in the cytosol. fatty-acyl-ACP hydrolase (EC 3.1.2.-, 3.1.2.14), encoded by UYI75924.1.
- D-3-Hydroxyhexanoyl-[acp] <-> (2E)-Hexenoyl-[acp] + H2O in the cytosol. (3R)-3-Hydroxybutanoyl-[acyl-carrier-protein] hydro-lyase (EC 2.3.1.85, 2.3.1.86, 4.2.1.58), encoded by UYI73685.1.
- NADH + H+ + (2E)-Hexenoyl-[acp] -> NAD + Hexanoyl-ACP in the cytosol. Hexanoyl-[acyl-carrier protein]:malonyl-CoA C-acyltransferase(decarboxylating, oxoacyl- and enoyl-reducing) (EC 1.3.1.9, 2.3.1.86), encoded by UYI73697.1.
- D-3-Hydroxydodecanoyl-[acp] <-> H2O + (2E)-Dodecenoyl-[acp] in the cytosol. (3R)-3-Hydroxybutanoyl-[acyl-carrier-protein] hydro-lyase (EC 2.3.1.85, 2.3.1.86, 4.2.1.58), encoded by UYI73685.1.
- (2E)-Dodecenoyl-[acp] + NADH + 2 H+ -> Dodecanoyl-ACP + NAD in the cytosol. Dodecanoyl-[acyl-carrier protein]:malonyl-CoA C-acyltransferase(decarboxylating, oxoacyl- and enoyl-reducing) (EC 1.3.1.9, 2.3.1.86), encoded by UYI73697.1.
- H2O + Dodecanoyl-ACP -> ddca + H+ + ACP in the cytosol. Dodecanoyl-[acyl-carrier-protein] hydrolase (EC 3.1.2.14, 3.1.2.21), encoded by UYI75924.1.
- ATP + Acetyl-CoA + H2CO3 -> ADP + Phosphate + H+ + Malonyl-CoA in the cytosol. Acetyl-CoA:carbon-dioxide ligase (ADP-forming) (EC 6.4.1.2), encoded by UYI76443.1 or UYI76059.1 or UYI76060.1 or UYI76205.1 or UYI76445.1 or UYI77150.1 or UYI76443.1 or UYI76059.1.
- (2E)-Tetradecenoyl-[acp] + NADH + 2 H+ -> NAD + Myristoyl-ACP in the cytosol. Tetradecanoyl-[acyl-carrier protein]:malonyl-CoA C-acyltransferase(decarboxylating, oxoacyl- and enoyl-reducing) (EC 1.3.1.9, 2.3.1.86), encoded by UYI73697.1.
- R-3-hydroxypalmitoyl-acyl-carrierprotein- <-> H2O + (2E)-Hexadecenoyl-[acp] in the cytosol. (3R)-3-Hydroxypalmitoyl-[acyl-carrier-protein] hydro-lyase (EC 2.3.1.85, 2.3.1.86, 4.2.1.61), encoded by UYI73685.1.
- (2E)-Hexadecenoyl-[acp] + NADH + H+ -> NAD + hexadecanoyl-acp in the cytosol. Hexadecanoyl-[acyl-carrier protein]:malonyl-CoA C-acyltransferase(decarboxylating, oxoacyl- and enoyl-reducing) (EC 1.3.1.9, 2.3.1.86), encoded by UYI73697.1.
- H2O + hexadecanoyl-acp -> Palmitate + ACP in the cytosol. Oleoyl-[acyl-carrier-protein] hydrolase (EC 2.3.1.85, 3.1.2.14), encoded by UYI75924.1.
- ATP + CoA + Palmitate -> PPi + AMP + H+ + Palmitoyl-CoA in the cytosol. Palmitate:CoA ligase (AMP-forming) (EC 6.2.1.3), encoded by UYI72798.1 or UYI75768.1 or UYI74427.1 or UYI75256.1 or UYI76900.1.

Subsystem: Fatty acid biosynthesis